AGORA2 Escherichia coli 55989, a genome-scale metabolic model of Escherichia coli 55989: subsystems with one or two reactions

1. (3S)-3-Hydroxyacyl-CoA:NAD+ oxidoreductase
   (Hydroxymethylphenyl)succinyl-CoA + NAD+ ⇌ Benzoylsuccinyl-CoA + H+ + NADH  (cytosol)
   Genes: EC55989_RS13305 or EC55989_RS22055
2. 4-Carboxymethyl-4-methylbut-2-en-1,4-olide methylmutase
   4-Methylmuconolactone ⇌ 3-Methylmuconolactone  (cytosol)
   Genes: WP_001295318.1
Subsystem: Toluene degradation

1. 3-Hydroxypropionyl-CoA hydro-lyase
   3-hydroxypropanoyl-CoA(4-) ⇌ H2O + acryloyl-CoA(4-)  (cytosol)
   Genes: (EC55989_RS13305 or EC55989_RS22055) or (WP_001069467.1 or EC55989_RS10470)
Subsystem: Carbon fixation pathways in prokaryotes

1. 2-Aminobut-2-enoate aminohydrolase (spontaneous)
   2-Aminobut-2-enoate + H2O ⇌ 2-Oxobutanoate + Ammonium  (cytosol)
   Genes: EC55989_RS11045
Subsystem: Glycine, serine and threonine metabolism

1. Acyl-CoA:1-O-alk-1-enyl-glycero-3-phosphocholine 2-O-acyltransferase
   Acyl coenzyme A + 1-Alkenylglycerophosphocholine ⇌ Choline plasmalogen + CoA + H+  (cytosol)
   Genes: WP_001213855.1
Subsystem: Ether lipid metabolism

1. biuret amidohydrolase
   Biuret + H2O ⇌ Allophanate + Ammonium  (cytosol)
   Genes: WP_000114984.1 or EC55989_RS18965
2. Biuret amidohydrolase
   Biuret + H2O + H+ ⇌ CO2 + Ammonium + Urea  (cytosol)
   Genes: EC55989_RS18965 or WP_000114984.1
Subsystem: Atrazine degradation

1. Benzamide diffusion extracellular to periplasm
   Benzamide [extracellular space] ⇌ Benzamide [periplasm]
Subsystem: Transport, extracellular

1. (3S)-citryl-CoA oxaloacetate-lyase (acetyl-CoA-forming)
   (3S)-Citryl-CoA ⇌ Acetyl-CoA + H+ + Oxaloacetate  (cytosol)
   Genes: WP_000478702.1 or EC55989_RS06265
Subsystem: C5-branched dibasic acid metabolism

1. Cytochrome c peroxidase, EC 1.11.1.5
   2 Ferrocytochrome C + Hydrogen peroxide + 2 H+ → 2 Ferricytochrome c + 2 H2O  (cytosol)
   Genes: WP_000784821.1
2. Inorganic Diphosphatase, EC 3.6.1.1
   H2O + Diphosphate → H+ + 2 phosphate  (cytosol)
   Genes: EC55989_RS24430 or WP_000055072.1
Subsystem: Oxidative phosphorylation

1. 3alpha,7alpha,24-trihydroxy-5beta-cholestanoyl-CoA oxidoreductase (NAD)
   25(S)-trihydroxycoprostanoyl-CoA + NAD+ ⇌ 3a,7a-Dihydroxy-5b-24-oxocholestanoyl-CoA + H+ + NADH  (cytosol)
   Genes: EC55989_RS13305 or EC55989_RS22055
2. 11-Deoxycorticosterone ketol-isomerase
   11-deoxycorticosterone ⇌ 20-Hydroxy-3-oxopregn-4-en-21-al  (cytosol)
   Genes: WP_000724173.1 or EC55989_RS15835
Subsystem: Steroid metabolism

1. isochorismatase, EC 3.3.2.1
   H2O + Isochorismate → 2,3-Dihydro-2,3-dihydroxybenzoate + Pyruvate  (cytosol)
   Genes: EC55989_RS02985 or WP_001007142.1
2. 2,3-dihydro-2,3-dihydroxybenzoate dehydrogenase, EC 1.3.1.28
   2,3-Dihydro-2,3-dihydroxybenzoate + NAD+ ⇌ 2,3-Dihydroxybenzoate + H+ + NADH  (cytosol)
   Genes: EC55989_RS02990
Subsystem: Biosynthesis of siderophore group nonribosomal peptides

1. CDP-4-dehydro-3,6-dideoxy-D-glucose:NAD+ 3-oxydoreductase
   CDP-4-dehydro-3-6-dideoxy-D-glucose + H2O + NAD+ ⇌ CDP-4-dehydro-6-deoxy-D-glucose + H+ + NADH  (cytosol)
   Genes: WP_000667068.1
2. CDP-4-dehydro-3,6-dideoxy-D-glucose:NADP+ 3-oxydoreductase
   CDP-4-dehydro-3-6-dideoxy-D-glucose + H2O + NADP+ ⇌ CDP-4-dehydro-6-deoxy-D-glucose + H+ + NADPH  (cytosol)
   Genes: WP_000667068.1
Subsystem: Polyketide sugar unit biosynthesis

1. 2,3-Dimethylmalate pyruvate-lyase
   2,3-Dimethylmalate ⇌ Propionate + Pyruvate  (cytosol)
   Genes: WP_000639996.1
Subsystem: Nicotine degradation

1. NADH:trimethylamine-N-oxide oxidoreductase, irreversible
   FAD + H2O + trimethylamine → FADH2 + H+ + Trimethylamine N-oxide  (cytosol)
   Genes: EC55989_RS05735 or EC55989_RS10580
2. NADH:trimethylamine-N-oxide oxidorductase, irreversible
   2 H+ + NADH + Trimethylamine N-oxide → H2O + NAD+ + trimethylamine  (cytosol)
   Genes: EC55989_RS10580 or EC55989_RS05735
Subsystem: Primary amine metabolism

1. (Gibberellin-9),2-oxoglutarate:oxygen oxidoreductase (3beta-hydroxylating)
   2-Oxoglutarate + Gibberellin A9 + O2 ⇌ CO2 + Gibberellin A4 + Succinate  (cytosol)
   Genes: WP_000004044.1
2. (Gibberellin-20),2-oxoglutarate:oxygen oxidoreductase (3beta-hydroxylating)
   2-Oxoglutarate + Gibberellin 20 + O2 → CO2 + Gibberellin 1 + Succinate  (cytosol)
   Genes: WP_000004044.1
Subsystem: Diterpenoid biosynthesis

1. B-galactosidase (Lactulose)
   H2O + Lactulose → D-Fructose + D-Galactose  (cytosol)
   Genes: 585055.8.3528_12.peg or 585055.8.359_12.peg
Subsystem: Heparan sulfate degradation

1. glutamyl-tRNA reductase, EC 1.2.1.70
   L-Glutamyl-tRNA(Glu) + H+ + NADPH → L-Glutamate 1-semialdehyde + NADP+ + tRNA (Glu)  (cytosol)
   Genes: WP_000173200.1 or EC55989_RS06760
2. Glutamyl-tRNA synthetase, EC 6.1.1.17
   ATP + L-glutamate + tRNA (Glu) → AMP + L-Glutamyl-tRNA(Glu) + Diphosphate  (cytosol)
   Genes: EC55989_RS13850
Subsystem: tRNA Charging

1. Beta-Galactosidase, EC 3.2.1.23
   gibberellin A1(1-) + H2O → GA2 + D-Galactose  (cytosol)
   Genes: EC55989_RS01805
Subsystem: Glycosphingolipid metabolism

1. Glutathione Peroxidase, EC 1.11.1.9
   5(S)-HPETE(1-) + 2 Reduced glutathione → 5(S)-HETE + Oxidized glutathione + H2O  (cytosol)
   Genes: EC55989_RS09685 or WP_001154183.1
Subsystem: Arachidonic acid metabolism

1. Propanoyl Coenzyme A C-Acyltransferase cytosolic
   3a,7a-Dihydroxy-5b-24-oxocholestanoyl-CoA + CoA → chenodeoxycholoyl coenzyme a + Propanoyl-CoA  (cytosol)
   Genes: WP_001386606.1 or EC55989_RS01795
2. Alcohol Dehydrogenase Bile Acid Biosynthesis
   NAD+ + 5beta-cholestane-3alpha,7alpha,26-triol ⇌ H+ + NADH + 3alpha,7alpha-dihydroxy-5beta-cholestan-26-al  (cytosol)
   Genes: WP_000061766.1 or WP_001386983.1 or EC55989_RS01710 or EC55989_RS22230 or EC55989_RS27675 or EC55989_RS08315 or EC55989_RS24645 or WP_000737352.1 or EC55989_RS20680 or EC55989_RS06925
Subsystem: Bile acid synthesis

1. 3-Sulfoalanine Carboxy-Lyase, EC 4.1.1.15, 4.1.1.29
   L-cysteate(1-) + H+ → CO2 + Taurine  (cytosol)
   Genes: WP_000978647.1 or WP_001295380.1
2. L-arginine:taurine amidinotransferase
   L-arginine + Taurine ⇌ Ornithine + Taurocyamine  (cytosol)
   Genes: EC55989_RS04510 or WP_000130189.1 or EC55989_RS14130 or EC55989_RS22625 or EC55989_RS00045
Subsystem: Taurine and hypotaurine metabolism

1. [Protein]-L-serine epimerase
   Protein serine ⇌ [Protein]-D-serine  (cytosol)
   Genes: WP_000201827.1 or EC55989_RS22735
2. ATP:protein-L-histidine N(pi)-phosphotransferase
   ATP + Protein histidine → ADP + H+ + Protein N-pros-phosphohistidine  (cytosol)
   Genes: EC55989_RS18105 or EC55989_RS13080 or WP_000095707.1
Subsystem: Histone phosphorylation

1. cis-2-Methyl-5-isopropylhexa-2,5-dienal dehydrogenase
   cis-2-Methyl-5-isopropylhexa-2,5-dienal + H2O + NAD+ ⇌ cis-2-Methyl-5-isopropylhexa-2,5-dienoic acid + 2 H+ + NADH  (cytosol)
   Genes: WP_000799956.1 or EC55989_RS19665 or WP_001289162.1
2. trans-2-Methyl-5-isopropylhexa-2,5-dienal dehydrogenase
   H2O + NAD+ + trans-2-Methyl-5-isopropylhexa-2,5-dienal ⇌ 2 H+ + NADH + trans-2-Methyl-5-isopropylhexa-2,5-dienoic acid  (cytosol)
   Genes: WP_001289162.1 or EC55989_RS19665 or WP_000799956.1
Subsystem: Limonene and pinene degradation

1. Spore photoproduct lyase (EC 4.1.99.-)
   2-Methylnaphthalene + Fumarate → Naphthyl-2-methyl-succinic acid  (cytosol)
   Genes: WP_001076997.1
2. Acetyl-CoA:acetoacetyl-CoA transferase, alpha subunit (EC 2.8.3.8), EC 2.8.3.-
   Naphthyl-2-methyl-succinic acid + Succinyl-CoA ⇌ Naphthyl-2-methyl-succinyl-CoA + Succinate  (cytosol)
   Genes: EC55989_RS09595 and EC55989_RS09595
Subsystem: Naphthalene degradation

1. Ornithine racemase
   Ornithine ⇌ D-ornithinium(1+)  (cytosol)
   Genes: EC55989_RS13305 or EC55989_RS22055
Subsystem: D-Arginine and D-ornithine metabolism

1. (Z)-phenylacetaldehyde-oxime hydro-lyase
   (Z)-Phenylacetaldehyde oxime ⇌ Benzyl cyanide + H2O  (cytosol)
   Genes: EC55989_RS06655 or WP_000197840.1 or EC55989_RS23210
Subsystem: Cyanoamino acid metabolism

1. (R)-Pantetheine Amidohydrolase, EC 3.5.1.92
   H2O + pantetheine → cysteaminium + (R)-Pantothenate  (cytosol)
   Genes: EC55989_RS09870 or WP_000368485.1
2. ATP:Pantothenate 4-Phosphotransferase, EC 2.7.1.33
   N-[(R)-pantothenoyl]-L-cysteinate + ATP ⇌ N-((R)-4-Phosphopantothenoyl)-L-cysteine + ADP + H+  (cytosol)
   Genes: EC55989_RS22770
Subsystem: CoA catabolism

1. RE1944, EC 2.3.1.65
   ATP + Lipoate ⇌ lipoyl-AMP(1-) + Diphosphate  (cytosol)
   Genes: EC55989_RS25690 or EC55989_RS25695
Subsystem: Lipoate metabolism

1. Sedoheptulose 1,7-bisphosphate 1-phosphohydrolase
   H2O + Sedoheptulose 1,7-bisphosphate → phosphate + Sedoheptulose 7-phosphate  (cytosol)
   Genes: EC55989_RS11785
Subsystem: Carbon fixation in photosynthetic organisms

1. S-Adenosyl-L-methionine:unsaturated-phospholipid methyltransferase
   S-Adenosyl-L-methionine + Phospholipid olefinic fatty acid ⇌ S-Adenosyl-L-homocysteine + H+ + Phospholipid methylene fatty acid  (cytosol)
   Genes: EC55989_RS22000
Subsystem: Isoquinoline alkaloid biosynthesis